# Polyketide sugar unit biosynthesis - Mesorhizobium ciceri CC1192
KEGG pathway mcic00523
Organism: Mesorhizobium ciceri CC1192 (Prokaryotes > Bacteria > Alphaproteobacteria > Mesorhizobium)
Projected from a reference pathway through KEGG orthologs, so not all of it need apply to this organism.
Class: Metabolism > Metabolism of terpenoids and polyketides

## dTDP-L-Rha biosynthesis, Glc-1P => dTDP-L-Rha (module M00793, complete in this genome)
Step 1: D-Glucose 1-phosphate => dTDP-glucose. dTTP + D-Glucose 1-phosphate <=> Diphosphate + dTDP-glucose (R02328, EC 2.7.7.24). Catalysed by glucose-1-phosphate thymidylyltransferase: A4R28_02220.
Step 2: dTDP-glucose => dTDP-4-oxo-6-deoxy-D-glucose. dTDP-glucose <=> dTDP-4-oxo-6-deoxy-D-glucose + H2O (R06513, EC 4.2.1.46). Catalysed by dTDP-glucose 4,6-dehydratase: A4R28_02230, A4R28_10020.
Step 3: dTDP-4-oxo-6-deoxy-D-glucose <=> dTDP-4-dehydro-beta-L-rhamnose (R06514, EC 5.1.3.13). Catalysed by dTDP-4-dehydrorhamnose 3,5-epimerase: A4R28_33075, A4R28_02225.
Step 4: dTDP-4-dehydro-beta-L-rhamnose => dTDP-L-rhamnose. dTDP-L-rhamnose + NADP+ <=> dTDP-4-dehydro-beta-L-rhamnose + NADPH + H+ (R02777, EC 1.1.1.133). Catalysed by dTDP-4-dehydrorhamnose reductase: A4R28_02235.

## Further reactions
* dTDP-6-deoxy-beta-L-talose <=> dTDP-L-rhamnose (R10279, EC 5.1.3.25). Catalysed by dTDP-L-rhamnose 4-epimerase: A4R28_30095.

## Modules complete in this genome
* dTDP-L-Rha biosynthesis, Glc-1P => dTDP-L-Rha (M00793)
